One subsystem of Latilactobacillus_curvatus_ELA204096_testmultiplegenomes (TheMEMOLab/SalmonMicrobialGenomeAtlas_SMGA), a genome-scale metabolic model of Latilactobacillus curvatus: 4 reactions and 5 genes.

- 4-Amino-5-hydroxymethyl-2-methylpyrimidine + ATP => 4-Amino-2-methyl-5-phosphomethylpyrimidine + ADP + proton in the cytosol. hydroxymethylpyrimidine kinase (ATP) (EC 2.7.1.49), encoded by (Latilactobacillus_curvatus_ELA204096__testmultiplegenomes.RAST.CDS.246 or Latilactobacillus_curvatus_ELA204096__testmultiplegenomes.RAST.CDS.182 or Latilactobacillus_curvatus_ELA204096__testmultiplegenomes.RAST.CDS.1013) or Latilactobacillus_curvatus_ELA204096__testmultiplegenomes.RAST.CDS.246.
- 4-Amino-2-methyl-5-phosphomethylpyrimidine + ATP => 2-Methyl-4-amino-5-hydroxymethylpyrimidine diphosphate + ADP in the cytosol. phosphomethylpyrimidine kinase (EC 2.7.4.7), encoded by Latilactobacillus_curvatus_ELA204096__testmultiplegenomes.RAST.CDS.246 or Latilactobacillus_curvatus_ELA204096__testmultiplegenomes.RAST.CDS.182 or Latilactobacillus_curvatus_ELA204096__testmultiplegenomes.RAST.CDS.1013.
- 2-Methyl-4-amino-5-hydroxymethylpyrimidine diphosphate + 4-Methyl-5-(2-phosphoethyl)-thiazole + proton => Diphosphate + Thiamin monophosphate in the cytosol. thiamine-phosphate diphosphorylase (EC 2.5.1.3), encoded by Latilactobacillus_curvatus_ELA204096__testmultiplegenomes.RAST.CDS.1011.
- ATP + Thiamin => AMP + proton + Thiamine diphosphate in the cytosol. Thiamin Pyrophosphokinase (Ec 2.7.6.2), encoded by Latilactobacillus_curvatus_ELA204096__testmultiplegenomes.RAST.CDS.1505.

Genes: Latilactobacillus_curvatus_ELA204096__testmultiplegenomes.RAST.CDS.246, Latilactobacillus_curvatus_ELA204096__testmultiplegenomes.RAST.CDS.182, Latilactobacillus_curvatus_ELA204096__testmultiplegenomes.RAST.CDS.1013, Latilactobacillus_curvatus_ELA204096__testmultiplegenomes.RAST.CDS.1505, Latilactobacillus_curvatus_ELA204096__testmultiplegenomes.RAST.CDS.1011

Subsystem: Thiamine metabolism